Mycoplasma_pulmonis_UAB_CTIP_SEED_model (yw595/SEED): Deoxyribose and Deoxynucleoside Catabolism
Organism: Mycoplasmopsis pulmonis UAB CTIP
5 reactions and 3 genes.
The model file names no subsystems; reactions are grouped by the subsystem or pathway that their identifiers have in BiGG, VMH, KEGG or MetaCyc, so a group may be only a fragment of its pathway.

reaction | equation | compartment | EC | gene rule | PMID
rxn01859: Deoxyadenosine:orthophosphate ribosyltransferase | Phosphate + H+ + Deoxyadenosine ⇌ Adenine + deoxyribose-1-phosphate | cytosol | 2.4.2.4 | peg.645 | -
rxn01446: Deoxyguanosine:orthophosphate ribosyltransferase | Phosphate + H+ + Deoxyguanosine ⇌ Guanine + deoxyribose-1-phosphate | cytosol | 2.4.2.4 | peg.645 | -
rxn01986: 2-Deoxy-D-ribose 1-phosphate 1,5-phosphomutase | deoxyribose-1-phosphate ⇌ deoxyribose-5-phosphate | cytosol | 5.4.2.7 | peg.277 | -
rxn00784: 2-Deoxy-D-ribose-5-phosphate acetaldehyde-lyase | deoxyribose-5-phosphate ⇌ Acetaldehyde + Glyceraldehyde3-phosphate | cytosol | 4.1.2.4 | peg.314 | -
rxn00778: D-Ribose 1,5-phosphomutase | Ribose 1-phosphate ⇌ ribose-5-phosphate | cytosol | 5.4.2.7 | peg.277 | -